One subsystem of Shewanella_baltica_S30_bc25_testmultiplegenomes (TheMEMOLab/SalmonMicrobialGenomeAtlas_SMGA), a genome-scale metabolic model of Shewanella baltica: 6 reactions and 6 genes.

reaction | equation | compartment | EC | gene rule | PMID
8-amino-7-oxononanoate synthase | L-alanine + H+ + Pimeloyl-CoA ⇌ 8-Amino-7-oxononanoate + CO2 + CoA | cytosol | 2.3.1.47 | Shewanella_baltica_S30_bc25__testmultiplegenomes.RAST.CDS.2742 | -
adenosylmethionine-8-amino-7-oxononanoate transaminase | 8-Amino-7-oxononanoate + S-Adenosyl-L-methionine ⇌ S-Adenosyl-4-methylthio-2-oxobutanoate + 7,8-Diaminononanoate | cytosol | 2.6.1.62 | Shewanella_baltica_S30_bc25__testmultiplegenomes.RAST.CDS.2744 | -
dethiobiotin synthase | ATP + CO2 + 7,8-Diaminononanoate → ADP + Dethiobiotin + 3 H+ + phosphate | cytosol | 6.3.3.3 | Shewanella_baltica_S30_bc25__testmultiplegenomes.RAST.CDS.2740 | -
biotin-[acetyl-CoA-carboxylase] ligase, irreversible | Biotinyl-5-AMP + Diphosphate → ATP + Biotin + H+ | cytosol | - | Shewanella_baltica_S30_bc25__testmultiplegenomes.RAST.CDS.194 | -
Holocarboxylase Synthestase (Biotin Protein Ligase) | Apocarboxylase (Lys residue) + Biotinyl-5-AMP → AMP + Holocarboxylase (biotin covalent bound to Lys residue of apoC) + H+ | cytosol | - | Shewanella_baltica_S30_bc25__testmultiplegenomes.RAST.CDS.194 | -
biotin-carboxyl-carrier-protein:carbon-dioxide ligase (ADP-forming) | Holocarboxylase (biotin covalent bound to Lys residue of apoC) + ATP + Bicarbonate → ADP + Carboxybiotin-carboxyl-carrier protein + H+ + phosphate | cytosol | - | (Shewanella_baltica_S30_bc25__testmultiplegenomes.RAST.CDS.498 or Shewanella_baltica_S30_bc25__testmultiplegenomes.RAST.CDS.3771) and Shewanella_baltica_S30_bc25__testmultiplegenomes.RAST.CDS.194 and Shewanella_baltica_S30_bc25__testmultiplegenomes.RAST.CDS.3771 | -

Subsystem: Biotin metabolism